One subsystem of AGORA2 Acinetobacter baumannii WC A 92, a genome-scale metabolic model of Acinetobacter baumannii WC A 92, version 2.01: 3 reactions and 2 genes.

1. Guanine Phosphoribosyltransferase, EC 2.4.2.22, 2.4.2.7, 2.4.2.8
   Guanine + 5-Phospho-alpha-D-ribose 1-diphosphate -> GMP + Diphosphate  (cytosol)
   Genes: ACINWCA92_RS10860
   Rhea 25427; KEGG R01229; MetaNetX MNXR100409

2. Hypoxanthine Phosphoribosyltransferase (Hypoxanthine), EC 2.4.2.8
   Hypoxanthine + 5-Phospho-alpha-D-ribose 1-diphosphate -> IMP + Diphosphate  (cytosol)
   Genes: ACINWCA92_RS10860
   Rhea 17976; KEGG R01132; MetaNetX MNXR100752

3. uracil phosphoribosyltransferase, EC 2.4.2.9
   5-Phospho-alpha-D-ribose 1-diphosphate + uracil -> Diphosphate + UMP  (cytosol)
   Genes: ACINWCA92_RS16350 and unknown gene
   KEGG R00966; MetaNetX MNXR105142

Subsystem: Nucleotide salvage pathway